Diterpenoid biosynthesis in an organism or community that the file does not name
Subsystem of Cucumber (AsaLap/PlantGEMs), a genome-scale metabolic model of an organism or community that the file does not name. It holds 19 reactions and 12 genes.

- Gibberellin A1 + 2-Oxoglutarate_c + Oxygen_c -> 2beta-Hydroxygibberellin 1 + Succinate_c + CO2_c in the cytosol. gibberellin 2-oxidase / GA2-oxidase (GA2OX2) (EC 1.14.11.13), encoded by CsGy1G020880.1 or CsGy6G035650.1 or CsGy1G020880.1 or CsGy6G035650.1.
- ent-Copalyl diphosphate -> ent-Kaurene + Pyrophosphate_c in the cytosol. ent-kaurene synthase / ent-kaurene synthetase B (KS) (GA2) (EC 4.2.3.19), encoded by CsGy7G010410.1.
- ent-Kaurene + Oxygen_c + NADPH + H+_c -> Kaur-16-en-18-ol + H2O_c + NADP+ in the cytosol. cytochrome P450 ent-kaurene oxidase (GA3) (EC 1.14.13.78), encoded by CsGy4G022010.1.
- Kaur-16-en-18-ol + Oxygen_c + H+_c + NADPH -> Kaur-16-en-18-al + 2 H2O_c + NADP+ in the cytosol. cytochrome P450 ent-kaurene oxidase (GA3) (EC 1.14.13.78), encoded by CsGy4G022010.1.
- Kaur-16-en-18-al + Oxygen_c + NADPH -> Kaur-16-en-18-oic acid + H2O_c + NADP+ in the cytosol. cytochrome P450 ent-kaurene oxidase (GA3) (EC 1.14.13.78), encoded by CsGy4G022010.1.
- Kaur-16-en-18-oic acid + Oxygen_c + H+_c + NADPH -> ent-7alpha-Hydroxykaur-16-en-19-oic acid + H2O_c + NADP+ in the cytosol. ent-kaurenoic acid hydroxylase, putative / cytochrome P450, putative (EC 1.14.13.79), encoded by CsGy3G010120.1 or CsGy6G006200.1.
- ent-7alpha-Hydroxykaur-16-en-19-oic acid + Oxygen_c + H+_c + NADPH -> Gibberellin A12 aldehyde + 2 H2O_c + NADP+ in the cytosol. ent-kaurenoic acid hydroxylase, putative / cytochrome P450, putative (EC 1.14.13.79), encoded by CsGy3G010120.1 or CsGy6G006200.1.
- Gibberellin A12 aldehyde + Oxygen_c + NADPH -> Gibberellin A12 + H2O_c + NADP+ in the cytosol. ent-kaurenoic acid hydroxylase, putative / cytochrome P450, putative (EC 1.14.13.79), encoded by CsGy3G010120.1 or CsGy6G006200.1.
- Gibberellin A12 + 2-Oxoglutarate_c + Oxygen_c -> Gibberellin A15 open lactone + Succinate_c + CO2_c in the cytosol. gibberellin 20-oxidase (EC 1.14.11.12), encoded by CsGy5G005550.1 or CsGy6G005630.1 or CsGy3G016510.1 or CsGy5G005550.1 or CsGy6G005630.1 or CsGy3G016510.1 or CsGy6G025610.1 or CsGy5G005550.1 or CsGy6G005630.1 or CsGy3G016510.1.
- Gibberellin A15 open lactone + 2-Oxoglutarate_c + Oxygen_c -> Gibberellin A24 + Succinate_c + CO2_c + H2O_c in the cytosol. gibberellin 20-oxidase (EC 1.14.11.12), encoded by CsGy5G005550.1 or CsGy6G005630.1 or CsGy3G016510.1 or CsGy5G005550.1 or CsGy6G005630.1 or CsGy3G016510.1 or CsGy6G025610.1 or CsGy5G005550.1 or CsGy6G005630.1 or CsGy3G016510.1.
- Gibberellin A24 -> Gibberellin A9 + CO2_c in the cytosol. gibberellin 20-oxidase (EC 1.14.11.12), encoded by CsGy5G005550.1 or CsGy6G005630.1 or CsGy3G016510.1 or CsGy5G005550.1 or CsGy6G005630.1 or CsGy3G016510.1 or CsGy6G025610.1 or CsGy5G005550.1 or CsGy6G005630.1 or CsGy3G016510.1.
- Gibberellin A9 + 2-Oxoglutarate_c + Oxygen_c -> Gibberellin A4 + Succinate_c + CO2_c in the cytosol. gibberellin 3-beta-dioxygenase / gibberellin 3 beta-hydroxylase (GA4) (EC 1.14.11.15), encoded by CsGy7G019280.1 or CsGy7G019320.1 or CsGy7G019280.1 or CsGy7G019320.1.
- Gibberellin A4 + 2-Oxoglutarate_c + Oxygen_c -> Gibberellin A34 + Succinate_c + CO2_c in the cytosol. gibberellin 2-oxidase / GA2-oxidase (GA2OX2) (EC 1.14.11.13), encoded by CsGy1G020880.1 or CsGy6G035650.1 or CsGy1G020880.1 or CsGy6G035650.1.
- Gibberellin A9 + 2-Oxoglutarate_c + Oxygen_c -> Gibberellin A51 + Succinate_c + CO2_c in the cytosol. gibberellin 2-oxidase / GA2-oxidase (GA2OX2) (EC 1.14.11.13), encoded by CsGy1G020880.1 or CsGy6G035650.1 or CsGy1G020880.1 or CsGy6G035650.1.
- ent-7alpha-Hydroxykaur-16-en-19-oic acid + Oxygen_c + H+_c + NADPH -> 6beta,7beta-Dihydroxykaurenoic acid + H2O_c + NADP+ in the cytosol. ent-kaurenoic acid hydroxylase, putative / cytochrome P450, putative (EC 1.14.13.79), encoded by CsGy3G010120.1 or CsGy6G006200.1.
- Gibberellin A53 + 2-Oxoglutarate_c + Oxygen_c -> Gibberellin A44 diacid + Succinate_c + CO2_c in the cytosol. gibberellin 20-oxidase (EC 1.14.11.12), encoded by CsGy5G005550.1 or CsGy6G005630.1 or CsGy3G016510.1 or CsGy5G005550.1 or CsGy6G005630.1 or CsGy3G016510.1 or CsGy6G025610.1 or CsGy5G005550.1 or CsGy6G005630.1 or CsGy3G016510.1.
- Gibberellin A44 diacid + 2-Oxoglutarate_c + Oxygen_c -> Gibberellin A19 + Succinate_c + CO2_c + H2O_c in the cytosol. gibberellin 20-oxidase (EC 1.14.11.12), encoded by CsGy5G005550.1 or CsGy6G005630.1 or CsGy3G016510.1 or CsGy5G005550.1 or CsGy6G005630.1 or CsGy3G016510.1 or CsGy6G025610.1 or CsGy5G005550.1 or CsGy6G005630.1 or CsGy3G016510.1.
- Gibberellin A19 -> Gibberellin A20 + CO2_c in the cytosol. gibberellin 20-oxidase (EC 1.14.11.12), encoded by CsGy5G005550.1 or CsGy6G005630.1 or CsGy3G016510.1 or CsGy5G005550.1 or CsGy6G005630.1 or CsGy3G016510.1 or CsGy6G025610.1 or CsGy5G005550.1 or CsGy6G005630.1 or CsGy3G016510.1.
- Gibberellin A20 + 2-Oxoglutarate_c + Oxygen_c -> Gibberellin A29 + Succinate_c + CO2_c in the cytosol. gibberellin 2-oxidase / GA2-oxidase (GA2OX2) (EC 1.14.11.13), encoded by CsGy1G020880.1 or CsGy6G035650.1 or CsGy1G020880.1 or CsGy6G035650.1.